One subsystem of Path2Models BMID000000140683, a genome-scale metabolic model of Gordonia polyisoprenivorans (strain DSM 44266 / VH2): 1 reaction and 4 genes.
The model assigns no subsystems; reactions are grouped by the KEGG pathway of their KEGG reaction, so a group may be only a fragment of its pathway. Arrows are two-way because the pipeline did not curate directions.

reaction | equation | compartment | EC | gene rule | PMID
(1S,2R)-1-C-(indol-3-yl)glycerol 3-phosphate D-glyceraldehyde-3-phosphate-lyase | indole + D-glyceraldehyde 3-phosphate ⇌ (1S,2R)-1-C-(indol-3-yl)glycerol 3-phosphate(2-) | intracellular | 4.1.2.8, 4.2.1.20 | trpA [GPOL_c27040] or MetaCyc_GJWY_2698_MONOMER or MetaCyc_GJWY_2699_MONOMER or MetaCyc_GJWY_4945_MONOMER | -

Genes: trpA, MetaCyc_GJWY_2698_MONOMER, MetaCyc_GJWY_2699_MONOMER, MetaCyc_GJWY_4945_MONOMER

Subsystem: Benzoxazinoid biosynthesis